# Two-component system - Roseovarius sp. THAF27
KEGG pathway roh02020
Organism: Roseovarius sp. THAF27 (Prokaryotes > Bacteria > Alphaproteobacteria > Roseovarius)
Genes are placed on KEGG's reference pathway by orthology. The organism may not use every step.
Class: Environmental Information Processing > Signal transduction

Interactions and regulation (reference wiring, genes placed by orthology)
  Key: -> activation, -| inhibition, => induced expression, =| repressed expression, --- binding, -+- dissociation, ..> indirect effect, -/- lost interaction, ... state change.
  Orthophosphate is linked to phoR3 (relation type not given)
  phoR3 -> phoB (phosphorylation)
  Potassium cation is linked to envZ1 (relation type not given)
  envZ1 -> ompR3 (phosphorylation)
  qseC -> tctD (phosphorylation)
  tctD => FIU89_00900 [tctB]/FIU89_15350 [tctB]
  glnD -> glnB2
  glnB2 -> glnL
  glnL -> ntrC (phosphorylation)
  ntrC => glnA1 group (glnA1, glnT, glnA2, puuA1, puuA2, glnA3)
  Nitrogen is linked to glnL and walK2 (relation type not given)
  walK2 -> glnG2 (phosphorylation)
  Succinate/(S)-Malate/L-Aspartate is linked to dctB1/dctB2 (relation type not given)
  dctB1/dctB2 -> dctD1 (phosphorylation)
  Hydrogen is linked to FIU89_11385 [hupV] (relation type not given)
  FIU89_11385 [hupV] -> dctB3
  dctB3 -| hupR1 (phosphorylation)
  hupR1 => hoxK; hoxL; hupC
  phoR5 -> creB (phosphorylation)
  the complex of cheA + trg -> cheY2/cheY3; FIU89_00795 [cheBR] (phosphorylation)
  FIU89_00795 [cheBR] -| trg (demethylation)
  cheR1/cheR2/FIU89_00795 [cheBR] -> trg (methylation)
  pleD is linked to 3',5'-Cyclic diGMP (relation type not given)
  regB -> regA1/regA2 (phosphorylation)
  regA1/regA2 => pufM group (pufM, pufL, pufA, pufB); puhA; cycA/FIU89_14170 [CYC]; petA; petB/fbcH; petC; ccoP; appC; appB

Genes
  ccoP (FIU89_18160): cytochrome c oxidase cbb3-type subunit III [K00406]
  petA (FIU89_00985): ubiquinol-cytochrome c reductase iron-sulfur subunit [K00411; EC 7.1.1.8]
  petB (FIU89_00990): ubiquinol-cytochrome c reductase cytochrome b subunit [K00412]
  fbcH (FIU89_02880): ubiquinol-cytochrome c reductase cytochrome b subunit [K00412]
  petC (FIU89_00995): ubiquinol-cytochrome c reductase cytochrome c1 subunit [K00413]
  appC (FIU89_01435): cytochrome bd ubiquinol oxidase subunit I [K00425; EC 7.1.1.7]
  appB (FIU89_01430): cytochrome bd ubiquinol oxidase subunit II [K00426; EC 7.1.1.7]
  cheR1 (FIU89_06515): chemotaxis protein methyltransferase CheR [K00575; EC 2.1.1.80]
  cheR2 (FIU89_14865): chemotaxis protein methyltransferase CheR [K00575; EC 2.1.1.80]
  thlA1 (FIU89_01670): acetyl-CoA C-acetyltransferase [K00626; EC 2.3.1.9]
  fadA1 (FIU89_04595): acetyl-CoA C-acetyltransferase [K00626; EC 2.3.1.9]
  thlA2 (FIU89_17575): acetyl-CoA C-acetyltransferase [K00626; EC 2.3.1.9]
  phbA (FIU89_18285): acetyl-CoA C-acetyltransferase [K00626; EC 2.3.1.9]
  bktB (FIU89_19610): acetyl-CoA C-acetyltransferase [K00626; EC 2.3.1.9]
  glnD (FIU89_18485): [protein-PII] uridylyltransferase [K00990; EC 2.7.7.59]
  scoA (FIU89_05735): acetate CoA/acetoacetate CoA-transferase alpha subunit [K01034; EC 2.8.3.8, 2.8.3.9]
  ampC (FIU89_06570): beta-lactamase class C [K01467; EC 3.5.2.6]
  citF (FIU89_20070): citrate lyase subunit alpha / citrate CoA-transferase [K01643; EC 2.8.3.10]
  glnA1 (FIU89_07955): Glutamine synthetase [K01915; EC 6.3.1.2]
  glnT (FIU89_08615): Glutamine synthetase 3 [K01915; EC 6.3.1.2]
  glnA2 (FIU89_11505): Glutamine synthetase [K01915; EC 6.3.1.2]
  puuA1 (FIU89_12805): Gamma-glutamylputrescine synthetase PuuA [K01915; EC 6.3.1.2]
  puuA2 (FIU89_12815): Gamma-glutamylputrescine synthetase PuuA [K01915; EC 6.3.1.2]
  glnA3 (FIU89_17915): Glutamine synthetase [K01915; EC 6.3.1.2]
  pstS (FIU89_10195): phosphate transport system substrate-binding protein [K02040]
  oprF3 (FIU89_20610): phosphate transport system substrate-binding protein [K02040]
  ctaA (FIU89_09385): heme a synthase [K02259; EC 1.17.99.9]
  xcpQ (FIU89_04355): pilus assembly protein CpaC [K02280]
  dnaA (FIU89_00005): Chromosomal replication initiator protein DnaA [K02313]
  pleD (FIU89_06020): two-component system, cell cycle response regulator [K02488; EC 2.7.7.65]
  FIU89_04365: hypothetical protein [K02651]
  FIU89_15570: Flp/Fap pilin component [K02651]
  trg (FIU89_14890): Methyl-accepting chemotaxis protein III [K03406]
  cheA (FIU89_14855): two-component system, chemotaxis family, sensor kinase CheA [K03407; EC 2.7.13.3]
  cheY2 (FIU89_14850): two-component system, chemotaxis family, chemotaxis protein CheY [K03413]
  cheY3 (FIU89_14870): two-component system, chemotaxis family, chemotaxis protein CheY [K03413]
  hupC (FIU89_11410): Ni/Fe-hydrogenase 1 B-type cytochrome subunit [K03620]
  glnB2 (FIU89_07960): nitrogen regulatory protein P-II 1 [K04751]
  degP1 (FIU89_00205): putative periplasmic serine endoprotease DegP-like precursor [K04771; EC 3.4.21.107]
  hoxL (FIU89_11400): hydrogenase large subunit [K06281; EC 1.12.99.6]
  hoxK (FIU89_11395): hydrogenase small subunit [K06282; EC 1.12.99.6]
  yedY (FIU89_19010): methionine sulfoxide reductase catalytic subunit [K07147; EC 1.8.-.-]
  phoR3 (FIU89_10200): two-component system, OmpR family, phosphate regulon sensor histidine kinase PhoR [K07636; EC 2.7.13.3]
  envZ1 (FIU89_11340): two-component system, OmpR family, osmolarity sensor histidine kinase EnvZ [K07638; EC 2.7.13.3]
  qseC (FIU89_00915): two-component system, OmpR family, sensor histidine kinase TctE [K07649; EC 2.7.13.3]
  phoB (FIU89_10170): two-component system, OmpR family, phosphate regulon response regulator PhoB [K07657]
  ompR3 (FIU89_20055): two-component system, OmpR family, phosphate regulon response regulator OmpR [K07659]
  nreC (FIU89_10830): two-component system, NarL family, nitrate/nitrite response regulator NarL [K07684]
  degU3 (FIU89_17100): two-component system, NarL family, nitrate/nitrite response regulator NarL [K07684]
  glnL (FIU89_10270): two-component system, NtrC family, nitrogen regulation sensor histidine kinase GlnL [K07708; EC 2.7.13.3]
  ntrC (FIU89_10265): two-component system, NtrC family, nitrogen regulation response regulator GlnG [K07712]
  tctD (FIU89_00910): two-component system, OmpR family, response regulator TctD [K07774]
  FIU89_00900: Tripartite tricarboxylate transporter TctB family protein [K07794]
  FIU89_15350: Tripartite tricarboxylate transporter TctB family protein [K07794]
  FIU89_14170: Cytochrome c2 [K08738]
  cycA (FIU89_15840): Cytochrome c2 precursor [K08738]
  pufA (FIU89_14205): light-harvesting complex 1 alpha chain [K08926]
  pufB (FIU89_14210): light-harvesting complex 1 beta chain [K08927]
  pufL (FIU89_14200): photosynthetic reaction center L subunit [K08928]
  pufM (FIU89_14195): photosynthetic reaction center M subunit [K08929]
  dctB1 (FIU89_03955): two-component system, NtrC family, C4-dicarboxylate transport sensor histidine kinase DctB [K10125; EC 2.7.13.3]
  dctB2 (FIU89_09130): two-component system, NtrC family, C4-dicarboxylate transport sensor histidine kinase DctB [K10125; EC 2.7.13.3]
  dctD1 (FIU89_03960): two-component system, NtrC family, C4-dicarboxylate transport response regulator DctD [K10126]
  des (FIU89_07830): acyl-lipid omega-6 desaturase (Delta-12 desaturase) [K10255; EC 1.14.19.23, 1.14.19.45]
  crp (FIU89_05225): CRP/FNR family transcriptional regulator, cyclic AMP receptor protein [K10914]
  FIU89_15000: Lactate-binding periplasmic protein precursor [K11688]
  siaT1 (FIU89_00835): TRAP-type transport system large permease protein [K11690]
  siaT2 (FIU89_03980): TRAP-type transport system large permease protein [K11690]
  siaT3 (FIU89_04970): TRAP-type transport system large permease protein [K11690]
  siaT4 (FIU89_07580): TRAP-type transport system large permease protein [K11690]
  siaT7 (FIU89_10920): TRAP-type transport system large permease protein [K11690]
  siaT8 (FIU89_11515): TRAP-type transport system large permease protein [K11690]
  siaT9 (FIU89_13965): TRAP-type transport system large permease protein [K11690]
  siaT10 (FIU89_15010): TRAP-type transport system large permease protein [K11690]
  siaT11 (FIU89_17120): TRAP-type transport system large permease protein [K11690]
  siaT13 (FIU89_17425): TRAP-type transport system large permease protein [K11690]
  siaT14 (FIU89_17505): TRAP-type transport system large permease protein [K11690]
  siaT15 (FIU89_17565): TRAP-type transport system large permease protein [K11690]
  siaT16 (FIU89_17605): TRAP-type transport system large permease protein [K11690]
  siaT17 (FIU89_19975): TRAP-type transport system large permease protein [K11690]
  siaT18 (FIU89_21985): TRAP-type transport system large permease protein [K11690]
  bepC (FIU89_05850): outer membrane protein [K12340]
  ctrA (FIU89_09775): two-component system, cell cycle response regulator CtrA [K13584]
  FIU89_09600: Blue-light-activated protein [K13587; EC 2.7.13.3]
  walK2 (FIU89_10260): two-component system, NtrC family, nitrogen regulation sensor histidine kinase NtrY [K13598; EC 2.7.13.3]
  glnG2 (FIU89_10255): two-component system, NtrC family, nitrogen regulation response regulator NtrX [K13599]
  FIU89_00795: Blue-light-activated histidine kinase [K13924; EC 2.1.1.80, 3.1.1.61]
  puhA (FIU89_14135): photosynthetic reaction center H subunit [K13991]
  phoR5 (FIU89_16715): two-component system, OmpR family, sensor histidine kinase ChvG [K14980; EC 2.7.13.3]
  creB (FIU89_16720): two-component system, OmpR family, response regulator ChvI [K14981]
  regB (FIU89_20260): two-component system, sensor histidine kinase RegB [K15011; EC 2.7.13.3]
  regA1 (FIU89_14950): two-component system, response regulator RegA [K15012]
  regA2 (FIU89_20250): two-component system, response regulator RegA [K15012]
  yedZ (FIU89_19000): methionine sulfoxide reductase heme-binding subunit [K17247]
  cirA (FIU89_15050): ferric enterobactin receptor [K19611]
  hupR1 (FIU89_11455): two-component system, NtrC family, response regulator HupR/HoxA [K19641]
  dctB3 (FIU89_11375): two-component system, NtrC family, sensor histidine kinase HupT/HoxJ [K19661; EC 2.7.13.3]
  rcsC (FIU89_03640): two-component system, sensor histidine kinase [K20975; EC 2.7.13.3]
  senX3 (FIU89_13880): two-component system, sensor histidine kinase [K20975; EC 2.7.13.3]
  FIU89_11385: Periplasmic [NiFeSe] hydrogenase large subunit [K23549; EC 1.12.99.6]
